KBase model GCF_000019845.1: Transport, Inner Membrane
Organism: Beijerinckia indica subsp. indica ATCC 9039
24 reactions and 39 genes.
The model file names no subsystems; reactions are grouped by the subsystem or pathway that their identifiers have in BiGG, VMH, KEGG or MetaCyc, so a group may be only a fragment of its pathway.

reaction | equation | compartment | EC | gene rule | PMID
D-xylose transport via ABC system | H2O [cytosol] + ATP [cytosol] + Xylose [extracellular space] -> ADP [cytosol] + Phosphate [cytosol] + H+ [cytosol] + Xylose [cytosol] | several | - | BIND_RS14430 and BIND_RS14305 and BIND_RS15555 and BIND_RS19325 | -
Cob(1)alamin transport via ABC system | H2O [cytosol] + ATP [cytosol] + Cbl [extracellular space] -> ADP [cytosol] + Phosphate [cytosol] + H+ [cytosol] + Cbl [cytosol] | several | 3.6.3.33 | BIND_RS11775 and BIND_RS11780 and BIND_RS11760 and BIND_RS10570 | -
nonpolar-amino-acid-transporting ATPase | H2O [cytosol] + ATP [cytosol] + L-Methionine [extracellular space] -> ADP [cytosol] + Phosphate [cytosol] + L-Methionine [cytosol] + H+ [cytosol] | several | 3.6.3.22 | BIND_RS12415 and BIND_RS12420 | -
succinate transport via proton symport (2 H) | Succinate [extracellular space] + 2 H+ [extracellular space] <-> Succinate [cytosol] + 2 H+ [cytosol] | several | - | BIND_RS17555 | -
ethanesulfonate transport via ABC system | H2O [cytosol] + ATP [cytosol] + ethanesulfonate [extracellular space] -> ADP [cytosol] + Phosphate [cytosol] + H+ [cytosol] + ethanesulfonate [cytosol] | several | - | BIND_RS03485 and BIND_RS10390 and BIND_RS12325 and BIND_RS02800 and BIND_RS03480 and BIND_RS11945 and BIND_RS02815 and BIND_RS04595 and BIND_RS12320 and BIND_RS12330 and BIND_RS15635 and BIND_RS10385 and BIND_RS02805 and BIND_RS02810 | -
ATP phosphohydrolase (taurine-importing) | H2O [cytosol] + ATP [cytosol] + Taurine [extracellular space] -> ADP [cytosol] + Phosphate [cytosol] + H+ [cytosol] + Taurine [cytosol] | several | 3.6.3.36, 3.A.1.17.- | (BIND_RS03485 and BIND_RS10390 and BIND_RS12325 and BIND_RS02800 and BIND_RS03480 and BIND_RS11945 and BIND_RS04595 and BIND_RS02815 and BIND_RS12320 and BIND_RS12330 and BIND_RS15635 and BIND_RS02805 and BIND_RS10385 and BIND_RS02810) or (BIND_RS02680 and BIND_RS10270 and BIND_RS01850 and BIND_RS00865 and BIND_RS02670) | -
spermidine transport via ABC system | H2O [cytosol] + ATP [cytosol] + Spermidine [extracellular space] -> ADP [cytosol] + Phosphate [cytosol] + H+ [cytosol] + Spermidine [cytosol] | several | 3.6.3.31 | BIND_RS12725 | -
D-methionine transport via ABC system | H2O [cytosol] + ATP [cytosol] + D-Methionine [extracellular space] -> ADP [cytosol] + Phosphate [cytosol] + H+ [cytosol] + D-Methionine [cytosol] | several | 7.4.2.j | BIND_RS12415 and BIND_RS12420 | -
putrescine transport via ABC system | H2O [cytosol] + ATP [cytosol] + Putrescine [extracellular space] -> ADP [cytosol] + Phosphate [cytosol] + H+ [cytosol] + Putrescine [cytosol] | several | 3.6.3.31 | BIND_RS12725 | -
L-arabinose transport via ABC system | H2O [cytosol] + ATP [cytosol] + L-Arabinose [extracellular space] -> ADP [cytosol] + Phosphate [cytosol] + H+ [cytosol] + L-Arabinose [cytosol] | several | - | BIND_RS15570 | -
D-galactose transport in via proton symport | H+ [extracellular space] + Galactose [extracellular space] <-> H+ [cytosol] + Galactose [cytosol] | several | - | BIND_RS16700 | -
Fumarate transport via proton symport (2 H) | 2 H+ [extracellular space] + Fumarate [extracellular space] <-> 2 H+ [cytosol] + Fumarate [cytosol] | several | - | BIND_RS17555 | -
ATP phosphohydrolase (polar-amino-acid-importing) | H2O [cytosol] + ATP [cytosol] + L-Aspartate [extracellular space] -> ADP [cytosol] + Phosphate [cytosol] + L-Aspartate [cytosol] + H+ [cytosol] | several | 3.6.3.21 | BIND_RS08120 | -
Aspartate transport via proton symport (2 H) | L-Aspartate [extracellular space] + 2 H+ [extracellular space] <-> L-Aspartate [cytosol] + 2 H+ [cytosol] | several | - | BIND_RS17555 | -
acetoacetate transport via proton symport | H+ [extracellular space] + Acetoacetate [extracellular space] <-> H+ [cytosol] + Acetoacetate [cytosol] | several | - | BIND_RS18540 | -
Butyrate transport via proton symport, reversible | H+ [extracellular space] + Butyrate [extracellular space] <-> H+ [cytosol] + Butyrate [cytosol] | several | - | BIND_RS18540 | -
ATP phosphohydrolase (polar-amino-acid-importing) | H2O [cytosol] + ATP [cytosol] + L-Glutamate [extracellular space] -> ADP [cytosol] + Phosphate [cytosol] + L-Glutamate [cytosol] + H+ [cytosol] | several | 3.6.3.21 | BIND_RS08120 | -
Isethionate transport via ABC system | H2O [cytosol] + ATP [cytosol] + Isethionate [extracellular space] -> ADP [cytosol] + Phosphate [cytosol] + H+ [cytosol] + Isethionate [cytosol] | several | - | BIND_RS03485 and BIND_RS10390 and BIND_RS12325 and BIND_RS02800 and BIND_RS03480 and BIND_RS11945 and BIND_RS04595 and BIND_RS02815 and BIND_RS12320 and BIND_RS12330 and BIND_RS15635 and BIND_RS02805 and BIND_RS10385 and BIND_RS02810 | -
butanesulfonate transport via ABC system | H2O [cytosol] + ATP [cytosol] + butanesulfonate [extracellular space] -> ADP [cytosol] + Phosphate [cytosol] + H+ [cytosol] + butanesulfonate [cytosol] | several | - | BIND_RS03485 and BIND_RS10390 and BIND_RS12325 and BIND_RS02800 and BIND_RS03480 and BIND_RS11945 and BIND_RS02815 and BIND_RS04595 and BIND_RS12320 and BIND_RS12330 and BIND_RS15635 and BIND_RS02805 and BIND_RS10385 and BIND_RS02810 | -
Malate transport via proton symport (2 H) | 2 H+ [extracellular space] + L-Malate [extracellular space] <-> 2 H+ [cytosol] + L-Malate [cytosol] | several | - | BIND_RS17555 | -
manganese transport in via proton symport | Mn2+ [extracellular space] + H+ [extracellular space] -> Mn2+ [cytosol] + H+ [cytosol] | several | 2.A.55.-.- | BIND_RS12275 and BIND_RS10205 | -
monosaccharide-transporting ATPase | H2O [cytosol] + ATP [cytosol] + D-Ribose [extracellular space] -> ADP [cytosol] + Phosphate [cytosol] + H+ [cytosol] + D-Ribose [cytosol] | several | 3.6.3.17 | BIND_RS14435 and BIND_RS14440 | -
sulfoacetate transport via ABC system | H2O [cytosol] + ATP [cytosol] + Sulfoacetate [extracellular space] -> ADP [cytosol] + Phosphate [cytosol] + H+ [cytosol] + Sulfoacetate [cytosol] | several | - | BIND_RS03485 and BIND_RS10390 and BIND_RS12325 and BIND_RS02800 and BIND_RS03480 and BIND_RS11945 and BIND_RS04595 and BIND_RS02815 and BIND_RS12320 and BIND_RS12330 and BIND_RS15635 and BIND_RS02805 and BIND_RS10385 and BIND_RS02810 | -
methanesulfonate transport via ABC system | H2O [cytosol] + ATP [cytosol] + methanesulfonate [extracellular space] -> ADP [cytosol] + Phosphate [cytosol] + H+ [cytosol] + methanesulfonate [cytosol] | several | - | BIND_RS03485 and BIND_RS10390 and BIND_RS12325 and BIND_RS02800 and BIND_RS03480 and BIND_RS11945 and BIND_RS04595 and BIND_RS02815 and BIND_RS12320 and BIND_RS12330 and BIND_RS15635 and BIND_RS10385 and BIND_RS02805 and BIND_RS02810 | -